Cardiolipin Biosynthesis CL(15:0/i-17:0/20:0/24:0) (SMP0223205)

Organism: Homo sapiens
Category: Metabolite Pathway / Metabolic

Description:
Cardiolipin (CL) is an important component of the inner mitochondrial membrane where it constitutes about 20% of the total lipid composition. It is essential for the optimal function of numerous enzymes that are involved in mitochondrial energy metabolism (Wikipedia). Cardiolipin biosynthesis occurs mainly in the mitochondria, but there also exists an alternative synthesis route for CDP-diacylglycerol that takes place in the endoplasmic reticulum. This second route may supplement this pathway. All membrane-localized enzymes are coloured dark green in the image. First, dihydroxyacetone phosphate (or glycerone phosphate) from glycolysis is used by the cytosolic enzyme glycerol-3-phosphate dehydrogenase [NAD(+)] to synthesize sn-glycerol 3-phosphate. Second, the mitochondrial outer membrane enzyme glycerol-3-phosphate acyltransferase esterifies an acyl-group to the sn-1 position of sn-glycerol 3-phosphate to form 1-acyl-sn-glycerol 3-phosphate (lysophosphatidic acid or LPA). Third, the enzyme 1-acyl-sn-glycerol-3-phosphate acyltransferase converts LPA into phosphatidic acid (PA or 1,2-diacyl-sn-glycerol 3-phosphate) by esterifying an acyl-group to the sn-2 position of the glycerol backbone. PA is then transferred to the inner mitochondrial membrane to continue cardiolipin synthesis. Fourth, magnesium-dependent phosphatidate cytidylyltransferase catalyzes the conversion of PA into CDP-diacylglycerol. Fifth, CDP-diacylglycerol--glycerol-3-phosphate 3-phosphatidyltransferase synthesizes phosphatidylglycerophosphate (PGP). Sixth, phosphatidylglycerophosphatase and protein-tyrosine phosphatase dephosphorylates PGP to form phosphatidylglycerol (PG). Last, cardiolipin synthase catalyzes the synthesis of cardiolipin by transferring a phosphatidyl group from a second CDP-diacylglycerol to PG. It requires a divalent metal cation cofactor.

Reactions among these elements:
1. Dihydroxyacetone phosphate + NADH => Glycerol 3-phosphate + NAD; catalyst: Glycerol-3-phosphate dehydrogenase [NAD(+)], cytoplasmic (GPD1)
2. CDP-DG(15:0/15:0) + Glycerol 3-phosphate => PGP(15:0/15:0) + Cytidine monophosphate; catalyst: CDP-diacylglycerol--glycerol-3-phosphate 3-phosphatidyltransferase, mitochondrial

Proteins:
Glycerol-3-phosphate dehydrogenase [NAD(+)], cytoplasmic (GPD1, P21695); 1-Acyl-sn-glycerol-3-phosphate acyltransferase epsilon (AGPAT5, Q9NUQ2); Phosphatidate cytidylyltransferase 2 (CDS2, O95674); CDP-diacylglycerol--glycerol-3-phosphate 3-phosphatidyltransferase, mitochondrial (PGS1, Q32NB8); Phosphatidylglycerophosphatase and protein-tyrosine phosphatase 1 (PTPMT1, Q8WUK0); Cardiolipin synthase (CRLS1, Q9UJA2); Glycerol-3-phosphate acyltransferase

Genes in the diagram:
GPAM

Metabolites:
CDP-DG(15:0/15:0); Coenzyme A; Cytidine monophosphate; Cytidine triphosphate; Dihydroxyacetone phosphate; Glycerol 3-phosphate; Hydrogen Ion; LysoPA(15:0/0:0); NAD; NADH; Oleoyl-CoA; PA(15:0/15:0); PG(16:0/16:0); PGP(15:0/15:0); Phosphate; Pyrophosphate; Tetradecanoyl-CoA ; Water

References:
PMID 16678169, PMID 21173190, PMID 22409430, PMID 16460752, PMID 24549054, PMID 7772607, PMID 14702039, PMID 17974005